Reactions with no subsystem in Homo sapiens (part 1 of 33)
Subsystem of ecHuman-GEM-basic (HanhanXioyoge/ECOMAP), a genome-scale metabolic model of Homo sapiens. It holds 7234 reactions and 1890 genes.

reaction | equation | compartment | EC | gene rule | PMID
MAR00001 | chylomicron -> chylomicron remnant + 77243 TAG-chylomicron pool | extracellular | 3.1.1.34, 3.1.1.23 | MGLL or ABHD12 or SDC1 or ABHD6 or LPL or GPIHBP1 | -
triacylglycerol acylhydrolase | H2O + TAG-chylomicron pool -> 1,2-diacylglycerol-chylomicron pool + fatty acid-chylomicron pool | extracellular | 3.1.1.34 | LPL | -
1,2-diacyl-sn-glycerol acylhydrolase | 1,2-diacylglycerol-chylomicron pool + H2O -> 1-acylglycerol-chylomicron pool + fatty acid-chylomicron pool | extracellular | 3.1.1.3 | PNPLA4 or LIPE or PNPLA3 or LIPG or AADAC or DAGLA or DAGLB or LIPC or CEL or PNLIP or PNPLA2 or LIPF or PNLIPRP1 or PNLIPRP3 or PNLIPRP2 | -
MAR00011 | 0.5 fatty acid-chylomicron pool + 0.5 fatty acid-VLDL pool -> fatty acid-uptake pool | extracellular | - | - | -
MAR00012 | fatty acid-uptake pool -> 0.0001 (10Z)-heptadecenoic acid + 0.0001 (11Z,14Z)-eicosadienoic acid + 0.0001 (11Z,14Z,17Z)-eicosatrienoic acid + 0.0001 (13Z)-eicosenoic acid + 0.0001 (13Z)-octadecenoic acid + 0.0001 (13Z,16Z)-docosadienoic acid + 0.0001 (4Z,7Z,10Z,13Z,16Z)-DPA + 0.0001 (6Z,9Z)-octadecadienoic acid + 0.0001 (6Z,9Z,12Z,15Z,18Z)-TPA + 0.0001 (6Z,9Z,12Z,15Z,18Z,21Z)-THA + 0.0001 (7Z)-octadecenoic acid + 0.0001 (7Z)-tetradecenoic acid + 0.0001 (9E)-tetradecenoic acid + 0.0001 (9Z,12Z,15Z,18Z)-TTA + 0.0001 (9Z,12Z,15Z,18Z,21Z)-TPA + 0.0001 10,13,16,19-docosatetraenoic acid + 0.0001 10,13,16-docosatriynoic acid + 0.0001 12,15,18,21-tetracosatetraenoic acid + 0.0001 13,16,19-docosatrienoic acid + 0.0001 7-palmitoleic acid + 0.0001 8,11-eicosadienoic acid + 0.0001 9-eicosenoic acid + 0.0001 9-heptadecylenic acid + 0.0001 adrenic acid + 0.0082 arachidonate + 0.0001 behenic acid + 0.0001 cerotic acid + 0.0001 cis-cetoleic acid + 0.0001 cis-erucic acid + 0.0001 cis-gondoic acid + 0.0001 cis-vaccenic acid + 0.0041 DHA + 0.002 dihomo-gamma-linolenate + 0.0001 DPA + 0.0001 eicosanoate + 0.0001 elaidate + 0.001 EPA + 0.0001 gamma-linolenate + 0.0001 heneicosanoic acid + 0.0001 lauric acid + 0.0001 lignocerate + 0.1535 linoleate + 0.0092 linolenate + 0.0001 margaric acid + 0.0001 mead acid + 0.0338 myristic acid + 0.0001 nervonic acid + 0.0001 nonadecylic acid + 0.3837 oleate + 0.0001 omega-3-arachidonic acid + 0.3015 palmitate + 0.0522 palmitolate + 0.0001 pentadecylic acid + 0.0001 physeteric acid + 0.046 stearate + 0.0001 stearidonic acid + 0.0001 tricosanoic acid + 0.0001 tridecylic acid + 0.0001 ximenic acid | extracellular | - | - | -
MAR00016 | 0.0001 (10Z)-heptadecenoic acid + 0.0023 (11Z,14Z)-eicosadienoic acid + 0.0003 (11Z,14Z,17Z)-eicosatrienoic acid + 0.0002 (13Z)-eicosenoic acid + 0.003 (13Z)-octadecenoic acid + 0.0001 (13Z,16Z)-docosadienoic acid + 0.0001 (4Z,7Z,10Z,13Z,16Z)-DPA + 0.0001 (6Z,9Z)-octadecadienoic acid + 0.0001 (6Z,9Z,12Z,15Z,18Z)-TPA + 0.0001 (6Z,9Z,12Z,15Z,18Z,21Z)-THA + 0.0001 (7Z)-octadecenoic acid + 0.0004 (7Z)-tetradecenoic acid + 0.0023 (9E)-tetradecenoic acid + 0.0001 (9Z,12Z,15Z,18Z)-TTA + 0.0001 (9Z,12Z,15Z,18Z,21Z)-TPA + 0.0001 10,13,16,19-docosatetraenoic acid + 0.0001 10,13,16-docosatriynoic acid + 0.0001 12,15,18,21-tetracosatetraenoic acid + 0.0001 13,16,19-docosatrienoic acid + 0.0045 7-palmitoleic acid + 0.0002 8,11-eicosadienoic acid + 0.001 9-eicosenoic acid + 0.0037 9-heptadecylenic acid + 0.0008 adrenic acid + 0.0051 arachidonate + 0.0002 behenic acid + 0.0001 cerotic acid + 0.0001 cis-cetoleic acid + 0.0002 cis-erucic acid + 0.0046 cis-gondoic acid + 0.0204 cis-vaccenic acid + 0.0012 DHA + 0.0021 dihomo-gamma-linolenate + 0.0009 DPA + 0.0009 eicosanoate + 0.0001 elaidate + 0.0009 EPA + 0.0005 gamma-linolenate + 0.0001 heneicosanoic acid + 0.0061 lauric acid + 0.0001 lignocerate + 0.1573 linoleate + 0.0073 linolenate + 0.0001 margaric acid + 0.0001 mead acid + 0.035 myristic acid + 0.0001 nervonic acid + 0.0001 nonadecylic acid + 0.383 oleate + 0.0004 omega-3-arachidonic acid + 0.2478 palmitate + 0.0395 palmitolate + 0.0039 pentadecylic acid + 0.0001 physeteric acid + 0.0613 stearate + 0.0001 stearidonic acid + 0.0001 tricosanoic acid + 0.0001 tridecylic acid + 0.0001 ximenic acid -> NEFA blood pool out | extracellular | - | - | -
arachidonate:oxygen 12-oxidoreductase | arachidonate + O2 -> 12(S)-HPETE | extracellular | 1.13.11.31 | ALOX12 | -
12-HPETE hydroxymutase | 12(S)-HPETE -> hepoxilin A3 | extracellular | 1.11.1.9 | GPX7 or PRDX6 or GPX8 or GPX4 or GPX2 or GPX6 or GPX3 or GPX5 or GPX1 | -
12-HPETE hydroxymutase (reversible) | hepoxilin A3 -> 12(S)-HPETE | extracellular | 1.11.1.9 | GPX7 or PRDX6 or GPX8 or GPX4 or GPX2 or GPX6 or GPX3 or GPX5 or GPX1 | -
1-acylglycerol acylhydrolase | 1-acylglycerol-chylomicron pool + H2O -> fatty acid-chylomicron pool + glycerol | cytosol | 3.1.1.23 | MGLL or ABHD12 or ABHD6 | -
ATP:glycerol 3-phosphotransferase | ATP + glycerol -> ADP + H+ + sn-glycerol-3-phosphate | cytosol | 2.7.1.30 | GK5 or GK2 or GK or GK3 | -
sn-Glycerol-3-phosphate:(acceptor) 2-oxidoreductase | FAD + sn-glycerol-3-phosphate -> DHAP + FADH2 | cytosol | 1.1.5.3 | GPD2 | -
sn-Glycerol-3-phosphate:NADP+ 2-oxidoreductase | DHAP + H+ + NADPH -> NADP+ + sn-glycerol-3-phosphate | cytosol | 1.1.1.94 | GPD1 | -
MAR00486 | lauroyl-CoA + sn-glycerol-3-phosphate -> 1-acylglycerol-3P-laur + CoA | cytosol | 2.3.1.15 | GPAM or GPAT3 or GPAT4 or GPAT2 | -
MAR00561 | 0.0001 1-acylglycerol-3P-10,13,16,19-doco + 0.0001 1-acylglycerol-3P-10,13,16-docosa + 0.0001 1-acylglycerol-3P-10-heptade + 0.0001 1-acylglycerol-3P-11,14,17-eico + 0.0001 1-acylglycerol-3P-11,14-eicosa + 0.0001 1-acylglycerol-3P-11-docose + 0.0001 1-acylglycerol-3P-11-eico + 0.0001 1-acylglycerol-3P-12,15,18,21-tetra + 0.0001 1-acylglycerol-3P-13,16,19-doco + 0.0001 1-acylglycerol-3P-13,16-docosa + 0.0001 1-acylglycerol-3P-13-docose + 0.0001 1-acylglycerol-3P-13-eicose + 0.0001 1-acylglycerol-3P-13-octade + 0.0001 1-acylglycerol-3P-15-tetra + 0.0081 1-acylglycerol-3P-4,7,10,13,16,19-doco + 0.0016 1-acylglycerol-3P-4,7,10,13,16-docosa + 0.0003 1-acylglycerol-3P-5,8,11,14,17-eico + 0.0001 1-acylglycerol-3P-5,8,11-eico + 0.0001 1-acylglycerol-3P-5-tetrade + 0.0001 1-acylglycerol-3P-6,9,12,15,18,21-tetra + 0.0001 1-acylglycerol-3P-6,9,12,15,18-tetraco + 0.0025 1-acylglycerol-3P-6,9,12,15-octa + 0.0001 1-acylglycerol-3P-6,9-octa + 0.0018 1-acylglycerol-3P-7,10,13,16,19-docosa + 0.0032 1-acylglycerol-3P-7,10,13,16-docosa + 0.0229 1-acylglycerol-3P-7-hexade + 0.0001 1-acylglycerol-3P-7-octade + 0.0001 1-acylglycerol-3P-7-tetrade + 0.0001 1-acylglycerol-3P-8,11,14,17-eico + 0.0001 1-acylglycerol-3P-8,11-eico + 0.0001 1-acylglycerol-3P-9,12,15,18,21-tetra + 0.0001 1-acylglycerol-3P-9,12,15,18-tetraco + 0.0001 1-acylglycerol-3P-9-eicose + 0.0001 1-acylglycerol-3P-9-heptade + 0.0001 1-acylglycerol-3P-9-octade + 0.0001 1-acylglycerol-3P-9-tetrade + 0.0521 1-acylglycerol-3P-arach + 0.0217 1-acylglycerol-3P-cis-vac + 0.0023 1-acylglycerol-3P-dihomo-gamma + 0.0001 1-acylglycerol-3P-docosa + 0.0001 1-acylglycerol-3P-eico + 0.003 1-acylglycerol-3P-gamma-lin + 0.0001 1-acylglycerol-3P-heneico + 0.0001 1-acylglycerol-3P-heptade + 0.0001 1-acylglycerol-3P-hexacosa + 0.0001 1-acylglycerol-3P-hexecose + 0.0001 1-acylglycerol-3P-laur + 0.281 1-acylglycerol-3P-lin + 0.0119 1-acylglycerol-3P-linolen + 0.0024 1-acylglycerol-3P-myrist + 0.0001 1-acylglycerol-3P-nanode + 0.4226 1-acylglycerol-3P-ol + 0.12 1-acylglycerol-3P-palm + 0.0001 1-acylglycerol-3P-palmn + 0.0001 1-acylglycerol-3P-pentade + 0.0384 1-acylglycerol-3P-stea + 0.0001 1-acylglycerol-3P-tetraco + 0.0001 1-acylglycerol-3P-trico + 0.0001 1-acylglycerol-3P-tridec -> 1-acylglycerol-3P-bile-PC pool | cytosol | - | - | -
acyl-CoA:1-acyl-sn-glycerol-3-phosphate 2-O-acyltransferase | 1-acylglycerol-3P-bile-PC pool + acyl-CoA-bile-PC pool -> CoA + phosphatidate-bile-PC pool | cytosol | 2.3.1.51 | ABHD5 or AGPAT4 or MBOAT2 or AGPAT5 or AGPAT3 or AGPAT2 or MBOAT1 or LCLAT1 or AGPAT1 | -
1,2-diacyl-sn-glycerol 3-phosphate phosphohydrolase | H2O + phosphatidate-bile-PC pool -> 1,2-diacylglycerol-bile-PC pool + Pi | cytosol | 3.1.3.4 | PLPP1 or LPIN2 or PLPPR2 or PLPPR4 or PLPPR3 or LPIN3 or LPIN1 or PLPP2 or PLPP5 or PLPP3 or PLPP4 | -
MAR00468 | 1,2-diacylglycerol-bile-PC pool + CDP-choline -> bile-PC pool + CMP + H+ | cytosol | 2.7.8.2 | CHPT1 or CEPT1 | -
1-acylglycerol-3-phosphate pool formation and breakdown (reversible) | 0.0004 1-acylglycerol-3P-10,13,16,19-doco + 0.0004 1-acylglycerol-3P-10,13,16-docosa + 0.0004 1-acylglycerol-3P-10-heptade + 0.0004 1-acylglycerol-3P-11,14,17-eico + 0.0004 1-acylglycerol-3P-11,14-eicosa + 0.0004 1-acylglycerol-3P-11-docose + 0.0004 1-acylglycerol-3P-11-eico + 0.0004 1-acylglycerol-3P-12,15,18,21-tetra + 0.0004 1-acylglycerol-3P-13,16,19-doco + 0.0004 1-acylglycerol-3P-13,16-docosa + 0.0004 1-acylglycerol-3P-13-docose + 0.0004 1-acylglycerol-3P-13-eicose + 0.0004 1-acylglycerol-3P-13-octade + 0.0004 1-acylglycerol-3P-15-tetra + 0.0278 1-acylglycerol-3P-4,7,10,13,16,19-doco + 0.0038 1-acylglycerol-3P-4,7,10,13,16-docosa + 0.0116 1-acylglycerol-3P-5,8,11,14,17-eico + 0.0004 1-acylglycerol-3P-5,8,11-eico + 0.0004 1-acylglycerol-3P-5-tetrade + 0.0004 1-acylglycerol-3P-6,9,12,15,18,21-tetra + 0.0004 1-acylglycerol-3P-6,9,12,15,18-tetraco + 0.0025 1-acylglycerol-3P-6,9,12,15-octa + 0.0004 1-acylglycerol-3P-6,9-octa + 0.0059 1-acylglycerol-3P-7,10,13,16,19-docosa + 0.0014 1-acylglycerol-3P-7,10,13,16-docosa + 0.0004 1-acylglycerol-3P-7-hexade + 0.0004 1-acylglycerol-3P-7-octade + 0.0004 1-acylglycerol-3P-7-tetrade + 0.0115 1-acylglycerol-3P-8,11,14,17-eico + 0.0004 1-acylglycerol-3P-8,11-eico + 0.0004 1-acylglycerol-3P-9,12,15,18,21-tetra + 0.0004 1-acylglycerol-3P-9,12,15,18-tetraco + 0.0004 1-acylglycerol-3P-9-eicose + 0.0004 1-acylglycerol-3P-9-heptade + 0.0004 1-acylglycerol-3P-9-octade + 0.0004 1-acylglycerol-3P-9-tetrade + 0.1083 1-acylglycerol-3P-arach + 0.025 1-acylglycerol-3P-cis-vac + 0.0215 1-acylglycerol-3P-dihomo-gamma + 0.0004 1-acylglycerol-3P-docosa + 0.0004 1-acylglycerol-3P-eico + 0.0029 1-acylglycerol-3P-gamma-lin + 0.0004 1-acylglycerol-3P-heneico + 0.0004 1-acylglycerol-3P-heptade + 0.0004 1-acylglycerol-3P-hexacosa + 0.0004 1-acylglycerol-3P-hexecose + 0.0004 1-acylglycerol-3P-laur + 0.1915 1-acylglycerol-3P-lin + 0.0084 1-acylglycerol-3P-linolen + 0.0133 1-acylglycerol-3P-myrist + 0.0004 1-acylglycerol-3P-nanode + 0.1545 1-acylglycerol-3P-ol + 0.222 1-acylglycerol-3P-palm + 0.0219 1-acylglycerol-3P-palmn + 0.0004 1-acylglycerol-3P-pentade + 0.1498 1-acylglycerol-3P-stea + 0.0004 1-acylglycerol-3P-tetraco + 0.0004 1-acylglycerol-3P-trico + 0.0004 1-acylglycerol-3P-tridec -> 1-acylglycerol-3P pool | cytosol | - | - | -
acyl-CoA:1-acyl-sn-glycerol-3-phosphate 2-O-acyltransferase | 1-acylglycerol-3P pool + acyl-CoA pool -> CoA + phosphatidate-LD-TAG pool | cytosol | 2.3.1.51 | ABHD5 or AGPAT4 or MBOAT2 or AGPAT5 or AGPAT3 or AGPAT2 or MBOAT1 or LCLAT1 or AGPAT1 | -
1,2-diacyl-sn-glycerol 3-phosphate phosphohydrolase | H2O + phosphatidate-LD-TAG pool -> 1,2-diacylglycerol-LD-TAG pool + Pi | cytosol | 3.1.3.4 | PLPP1 or LPIN2 or PLPPR2 or PLPPR4 or PLPPR3 or LPIN3 or LPIN1 or PLPP2 or PLPP5 or PLPP3 or PLPP4 | -
MAR00031 | 0.19 1,2-diacylglycerol-LD-TAG pool + 0.0014 1-acyl-PE pool + 0.0024 1-radyl-2-acyl-sn-glycero-3-phosphocholine + 0.0006 2-lysolecithin pool + 0.005 cholesterol + 0.34 cholesterol-ester pool + 0.0008 O-1-alk-1-enyl-2-acyl-sn-glycero-3-phosphoethanolamine + 0.0092 PC-LD pool + 0.0034 PE-LD pool + 0.0016 PI pool + 0.0002 PS-LD pool + 0.0004 SM pool + 0.44 TAG-LD pool + 0.005 fatty acid pool -> lipid droplet | cytosol | - | PLIN3 or FITM1 or PLIN2 or PLIN1 or PLIN4 or BSCL2 or FITM2 | -
MAR00032 | lipid droplet -> 0.19 1,2-diacylglycerol-LD-TAG pool + 0.0014 1-acyl-PE pool + 0.0024 1-radyl-2-acyl-sn-glycero-3-phosphocholine + 0.0006 2-lysolecithin pool + 0.005 cholesterol + 0.34 cholesterol-ester pool + 0.0008 O-1-alk-1-enyl-2-acyl-sn-glycero-3-phosphoethanolamine + 0.0092 PC-LD pool + 0.0034 PE-LD pool + 0.0016 PI pool + 0.0002 PS-LD pool + 0.0004 SM pool + 0.44 TAG-LD pool + 0.005 fatty acid pool | cytosol | - | PRKACA or PRKACB or PRKACG or FABP4 or PPP1CA or PPP1CC or PPP1CB | -
ATP:1,2-diacylglycerol 3-phosphotransferase | 1,2-diacylglycerol-LD-TAG pool + ATP -> ADP + H+ + phosphatidate-LD-TAG pool | cytosol | 2.7.1.107 | DGKG or DGKA or DGKD or DGKH or DGKB or DGKQ or DGKZ or DGKE or DGKI or DGKK | -
acyl-CoA:1,2-diacyl-sn-glycerol O-acyltransferase | 1,2-diacylglycerol-LD-TAG pool + acyl-CoA pool -> CoA + TAG-LD pool | cytosol | 2.3.1.20, 2.3.1.22 | DGAT2 or MOGAT3 or MOGAT1 or MOGAT2 or DGAT1 | -
triacylglycerol acylhydrolase | H2O + TAG-LD pool -> 1,2-diacylglycerol-LD-TAG pool + H+ + fatty acid pool | cytosol | 3.1.1.3 | PNPLA4 or LIPE or PNPLA3 or LIPG or AADAC or DAGLA or DAGLB or LIPC or CEL or PNLIP or PNPLA2 or LIPF or PNLIPRP1 or PNLIPRP3 or PNLIPRP2 | -
1,2-diacyl-sn-glycerol acylhydrolase | 1,2-diacylglycerol-LD-TAG pool + H2O -> 1-acylglycerol-LD-TG1 pool + H+ + fatty acid pool | cytosol | 3.1.1.3 | PNPLA4 or LIPE or PNPLA3 or LIPG or AADAC or DAGLA or DAGLB or LIPC or CEL or PNLIP or PNPLA2 or LIPF or PNLIPRP1 or PNLIPRP3 or PNLIPRP2 | -
ATP:acylglycerol 3-phosphotransferase | 1-acylglycerol-LD-TG1 pool + ATP -> ADP + H+ + 1-acylglycerol-3P pool | cytosol | 2.7.1.94 | AGK | -
acyl-CoA:1-acyl-sn-glycerol-3-phosphate 2-O-acyltransferase | 1-acylglycerol-3P pool + acyl-CoA pool -> CoA + phosphatidate-LD-PC pool | cytosol | 2.3.1.51 | ABHD5 or AGPAT4 or MBOAT2 or AGPAT5 or AGPAT3 or AGPAT2 or MBOAT1 or LCLAT1 or AGPAT1 | -
1,2-diacyl-sn-glycerol 3-phosphate phosphohydrolase | H2O + phosphatidate-LD-PC pool -> 1,2-diacylglycerol-LD-PC pool + Pi | cytosol | 3.1.3.4 | PLPP1 or LPIN2 or PLPPR2 or PLPPR4 or PLPPR3 or LPIN3 or LPIN1 or PLPP2 or PLPP5 or PLPP3 or PLPP4 | -
MAR00625 | 1,2-diacylglycerol-LD-PC pool + CDP-choline -> CMP + H+ + PC-LD pool | cytosol | 2.7.8.2 | CHPT1 or CEPT1 | -
MAR00623 | PC-LD pool + serine -> choline + PS-LD pool | cytosol | 2.7.8.29 | PTDSS1 | -
ATP:choline phosphotransferase | ATP + choline -> ADP + H+ + phosphocholine | cytosol | 2.7.1.32 | CHKB or CHKA | -
CTP:choline-phosphate cytidylyltransferase | CTP + H+ + phosphocholine -> CDP-choline + PPi | cytosol | 2.7.7.15 | PCYT1B or PCYT1A | -
MAR07600 | 1-alkyl-2-acylglycerol + CDP-choline -> 1-radyl-2-acyl-sn-glycero-3-phosphocholine + CMP + H+ | cytosol | 2.7.8.2 | CHPT1 or CEPT1 | -
plasmanylcholine 2-acylhydrolase | 1-radyl-2-acyl-sn-glycero-3-phosphocholine + H2O -> 1-organyl-2-lyso-sn-glycero-3-phosphocholine + H+ + fatty acid pool | cytosol | 3.1.1.4 | PLA2G10 or PLA2G3 or PLA2G4C or PLA2G4A or PLA2G2D or PLA2G12A or PLA2G5 or PLA2G2F or PLA2G4D or PLB1 or PLA2G4F or PLA2G1B or PLAAT3 or PLA2G6 or PLA2G4E or PLA2G2A or PLA2G2E or PLA2G4B | -
Acetyl-CoA:1-alkyl-sn-glycero-3-phosphocholine 2-O-acetyltransferase | 1-organyl-2-lyso-sn-glycero-3-phosphocholine + acetyl-CoA -> 2-acetyl-1-alkyl-sn-glycero-3-phosphocholine + CoA | cytosol | 2.3.1.67 | LPCAT2 or LPCAT1 | -
CDP-choline:1-alkyl-2-acetylglycerol cholinephosphotransferase (reversible) | 2-acetyl-1-alkyl-sn-glycero-3-phosphocholine + CMP + H+ -> 1-alkyl-2-acetyl-sn-glycerol + CDP-choline | cytosol | 2.7.8.2 | CHPT1 or CEPT1 | -
Alkylacetylglycerophosphatase (reversible) | 1-alkyl-2-acetyl-sn-glycerol + Pi -> H2O + 1-Alkyl-2-Acetyl-Sn-Glycerol 3-Phosphate | cytosol | 3.1.3.59 | - | -
(reversible) | CoA + 1-Alkyl-2-Acetyl-Sn-Glycerol 3-Phosphate -> acetyl-CoA + 1-Alkyl-Sn-Glycerol 3-Phosphate | cytosol | - | - | -
Acetyl-CoA:choline O-acetyltransferase | acetyl-CoA + choline -> acetylcholine + CoA | cytosol | 2.3.1.6 | CHAT | -
Acetylcholine aectylhydrolase | acetylcholine + H2O -> acetate + choline + H+ | cytosol | 3.1.1.7, 3.1.1.8 | ACHE or BCHE | -
(reversible) | acetate + methionine -> H2O + N-acetylmethionine | cytosol | 3.5.1.14 | ACY1 | -
MAR03919 | H2O + N-acetylmethionine -> acetate + methionine | cytosol | 3.5.1.14 | ACY1 | -
Acetate:CoA ligase (AMP-forming) | acetate + ATP + CoA -> acetyl-CoA + AMP + PPi | cytosol | 6.2.1.1 | ACSS2 | -
Fatty Acyl Coenzyme A Synthase (N-C8:0CoA), Lumped Reaction | acetyl-CoA + 9 H+ + 3 malonyl-CoA + 6 NADPH -> 3 CO2 + 3 CoA + 3 H2O + 6 NADP+ + octanoyl-CoA | cytosol | 2.3.1.86 | FASN | -
MAR00174 | AMP + octanoyl-CoA + PPi -> ATP + CoA + octanoic acid | cytosol | 6.2.1.2 | ACSM3 or ACSM2B or ACSM1 or ACSM5 or ACSM2A or ACSM4 | -
(reversible) | ATP + CoA + octanoic acid -> AMP + octanoyl-CoA + PPi | cytosol | 6.2.1.2 | ACSM3 or ACSM2B or ACSM1 or ACSM5 or ACSM2A or ACSM4 | -
Fatty Acyl Coenzyme A Synthase (N-C10:0CoA) | 3 H+ + malonyl-CoA + 2 NADPH + octanoyl-CoA -> CO2 + CoA + decanoyl-CoA + H2O + 2 NADP+ | cytosol | 2.3.1.86 | - | -
MAR00180 | AMP + decanoyl-CoA + PPi -> ATP + CoA + decanoic acid | cytosol | 6.2.1.2 | ACSM3 or ACSM2B or ACSM1 or ACSM5 or ACSM2A or ACSM4 | -
(reversible) | ATP + CoA + decanoic acid -> AMP + decanoyl-CoA + PPi | cytosol | 6.2.1.2 | ACSM3 or ACSM2B or ACSM1 or ACSM5 or ACSM2A or ACSM4 | -
Fatty-Acyl Coenzyme A Synthase (N-C12:0CoA) | decanoyl-CoA + 3 H+ + malonyl-CoA + 2 NADPH -> CO2 + CoA + H2O + lauroyl-CoA + 2 NADP+ | cytosol | 2.3.1.86 | - | -
MAR00188 | AMP + lauroyl-CoA + PPi -> ATP + CoA + lauric acid | cytosol | 6.2.1.3 | ACSL4 or ACSBG1 or ACSL3 or ACSBG2 or SLC27A2 or ACSL1 or ACSL6 or ACSL5 | -
(reversible) | ATP + CoA + lauric acid -> AMP + lauroyl-CoA + PPi | cytosol | 6.2.1.3 | ACSL4 or ACSBG1 or ACSL3 or ACSBG2 or SLC27A2 or ACSL1 or ACSL6 or ACSL5 | -
MAR00189 | H2O + lauroyl-CoA -> CoA + H+ + lauric acid | cytosol | 3.1.2.2 | ACOT7 or ACOT2 or BAAT or ACOT4 or ACOT1 or ACOT6 | -
MAR08036 | H+ + lauric acid + NADPH + O2 -> 12-hydroxydodecanoic acid + H2O + NADP+ | cytosol | 1.14.15.3 | CYP4A22 or CYP4A11 | -
Fatty acid pool formation and breakdown (reversible) | 0.0004 (10Z)-heptadecenoic acid + 0.0004 (11Z,14Z)-eicosadienoic acid + 0.0004 (11Z,14Z,17Z)-eicosatrienoic acid + 0.0004 (13Z)-eicosenoic acid + 0.0004 (13Z)-octadecenoic acid + 0.0004 (13Z,16Z)-docosadienoic acid + 0.0038 (4Z,7Z,10Z,13Z,16Z)-DPA + 0.0004 (6Z,9Z)-octadecadienoic acid + 0.0004 (6Z,9Z,12Z,15Z,18Z)-TPA + 0.0004 (6Z,9Z,12Z,15Z,18Z,21Z)-THA + 0.0004 (7Z)-octadecenoic acid + 0.0004 (7Z)-tetradecenoic acid + 0.0004 (9E)-tetradecenoic acid + 0.0004 (9Z,12Z,15Z,18Z)-TTA + 0.0004 (9Z,12Z,15Z,18Z,21Z)-TPA + 0.0004 10,13,16,19-docosatetraenoic acid + 0.0004 10,13,16-docosatriynoic acid + 0.0004 12,15,18,21-tetracosatetraenoic acid + 0.0004 13,16,19-docosatrienoic acid + 0.0004 7-palmitoleic acid + 0.0004 8,11-eicosadienoic acid + 0.0004 9-eicosenoic acid + 0.0004 9-heptadecylenic acid + 0.0014 adrenic acid + 0.1083 arachidonate + 0.0004 behenic acid + 0.0004 cerotic acid + 0.0004 cis-cetoleic acid + 0.0004 cis-erucic acid + 0.0004 cis-gondoic acid + 0.025 cis-vaccenic acid + 0.0278 DHA + 0.0215 dihomo-gamma-linolenate + 0.0059 DPA + 0.0004 eicosanoate + 0.0004 elaidate + 0.0116 EPA + 0.0029 gamma-linolenate + 0.0004 heneicosanoic acid + 0.0004 lauric acid + 0.0004 lignocerate + 0.1915 linoleate + 0.0084 linolenate + 0.0004 margaric acid + 0.0004 mead acid + 0.0133 myristic acid + 0.0004 nervonic acid + 0.0004 nonadecylic acid + 0.1545 oleate + 0.0115 omega-3-arachidonic acid + 0.222 palmitate + 0.0219 palmitolate + 0.0004 pentadecylic acid + 0.0004 physeteric acid + 0.1498 stearate + 0.0025 stearidonic acid + 0.0004 tricosanoic acid + 0.0004 tridecylic acid + 0.0004 ximenic acid -> fatty acid pool | cytosol | - | - | -
N-acylsphingosine amidohydrolase (reversible) | sphinganine + fatty acid pool -> dihydroceramide pool + H2O | cytosol | 3.5.1.23 | ACER3 or ASAH1 or ACER1 or ACER2 or ASAH2 | -
N-acylsphingosine amidohydrolase | dihydroceramide pool + H2O -> sphinganine + fatty acid pool | cytosol | 3.5.1.23 | ACER3 or ASAH1 or ACER1 or ACER2 or ASAH2 | -
ATP:sphinganine 1-phosphotransferase | ATP + sphinganine -> ADP + H+ + sphinganine-1-phosphate | cytosol | 2.7.1.91 | SPHK2 or DBP or SPHK1 | -
3-sn-phosphatidate phosphohydrolase | H2O + sphinganine-1-phosphate -> Pi + sphinganine | cytosol | 3.1.3.4 | PLPP1 or LPIN2 or LPIN3 or LPIN1 or PLPP2 or PLPP3 | -
MAR00750 | sphinganine + acyl-CoA pool -> CoA + dihydroceramide pool + H+ | cytosol | 2.3.1.24 | CERS4 or CERS5 or CERS2 or CERS3 or CERS6 or CERS1 | -
MAR00754 | dihydroceramide pool + H+ + NADPH + O2 -> ceramide pool + 2 H2O + NADP+ | cytosol | 1.14.-.- | DEGS1 or DEGS2 | -
ceramide:phosphatidylcholine cholinephosphotransferase | ceramide pool + PC-LD pool -> 1,2-diacylglycerol-LD-PC pool + SM pool | cytosol | 2.7.8.27 | SGMS2 or SGMS1 | -
1,2-diacyl-sn-glycerol acylhydrolase | 1,2-diacylglycerol-LD-PC pool + H2O -> 1-acylglycerol-LD-PC pool + H+ + fatty acid pool | cytosol | 3.1.1.3 | PNPLA4 or LIPE or PNPLA3 or LIPG or AADAC or DAGLA or DAGLB or LIPC or CEL or PNLIP or PNPLA2 or LIPF or PNLIPRP1 or PNLIPRP3 or PNLIPRP2 | -
ATP:acylglycerol 3-phosphotransferase | 1-acylglycerol-LD-PC pool + ATP -> ADP + H+ + 1-acylglycerol-3P pool | cytosol | 2.7.1.94 | AGK | -
acyl-CoA:1-acyl-sn-glycerol-3-phosphate 2-O-acyltransferase | 1-acylglycerol-3P pool + acyl-CoA pool -> CoA + phosphatidate-LD-PE pool | cytosol | 2.3.1.51 | ABHD5 or AGPAT4 or MBOAT2 or AGPAT5 or AGPAT3 or AGPAT2 or MBOAT1 or LCLAT1 or AGPAT1 | -
1,2-diacyl-sn-glycerol 3-phosphate phosphohydrolase | H2O + phosphatidate-LD-PE pool -> 1,2-diacylglycerol-LD-PE pool + Pi | cytosol | 3.1.3.4 | PLPP1 or LPIN2 or PLPPR2 or PLPPR4 or PLPPR3 or LPIN3 or LPIN1 or PLPP2 or PLPP5 or PLPP3 or PLPP4 | -
CDPethanolamine:1,2-diacylglycerol ethanolaminephosphotransferase | 1,2-diacylglycerol-LD-PE pool + CDP-ethanolamine -> CMP + H+ + PE-LD pool | cytosol | 2.7.8.1 | CEPT1 or SELENOI | -
L-1-phosphatidylethanolamine:L-serine phosphatidyltransferase | PE-LD pool + serine -> ethanolamine + PS-LD pool | cytosol | 2.7.8.29 | PTDSS2 | -
ethanolamine ammonia-lyase (acetaldehyde-forming) | ethanolamine -> acetaldehyde + H+ + NH3 | cytosol | 4.3.1.7 | - | -
Acetaldehyde:NAD+ oxidoreductase | acetaldehyde + H2O + NAD+ -> acetate + 2 H+ + NADH | cytosol | 1.2.1.4, 1.2.1.5 | ALDH3B1 or ALDH3A1 or ALDH3B2 or ALDH1A3 | -
ATP:acetate adenylyltransferase | acetate + ATP + H+ -> acetyl adenylate + PPi | cytosol | 6.2.1.1 | ACSS2 | -
acetyl adenylate:CoA acetyltransferase | acetyl adenylate + CoA -> acetyl-CoA + AMP + H+ | cytosol | 6.2.1.1 | ACSS2 | -
(reversible) | acetyl-CoA + leukotriene E4 -> CoA + H+ + N-acetyl-LTE4 | cytosol | 2.3.1.- | ZDHHC6 or HHAT or LPCAT2 or NAT14 or SH3GLB1 or ZDHHC8 or PNPLA3 or NAA10 or PORCN or ZDHHC15 or PLA2G15 or ZDHHC2 or YKT6 or NAT9 or NAA40 or LPCAT3 or NAA50 or NAA60 or LPGAT1 or MBOAT7 or PLAAT2 or NAT10 or ZDHHC4 or ESCO1 or MBOAT2 or NAT8 or LIPT1 or LPCAT1 or ZDHHC7 or ZDHHC5 or ZDHHC1 or ZDHHC12 or ZDHHC3 or ZDHHC19 or NAT16 or ZDHHC16 or ESCO2 or MBOAT1 or LCLAT1 or NAA20 or ZDHHC24 or ZDHHC14 or ZDHHC21 or LPCAT4 or ZDHHC13 or ZDHHC22 or MBOAT4 or ZDHHC20 or DGAT2L6 or ZDHHC23 or SATL1 or ZDHHC17 or ZDHHC9 or ZDHHC11 or GLYATL3 or ZDHHC18 or ZDHHC11B or NAA80 | -
MAR00036 | (11R)-HPETE [cytosol] + (13E)-11alpha-hydroxy-9,15-dioxoprost-13-enoate [cytosol] + (13E)-tetranor-16-carboxy-LTE4 [peroxisome] + (18R)-hydroxy-(5Z,8Z,11Z,14Z,16E)-eicosapentaenoic acid [cytosol] + 10,11-dihydro-12R-hydroxy-LTC4 [cytosol] + 10,11-dihydro-12R-hydroxy-LTC4 [mitochondria] + 10,11-dihydro-12R-hydroxy-LTC4 [peroxisome] + 10-HETE [cytosol] + 10-HETE [endoplasmic reticulum] + 10-hydroxy-octadec-(12Z)-enoate-9-beta-D-glucuronide [cytosol] + 10-hydroxy-octadec-(12Z)-enoate-9-beta-D-glucuronide [endoplasmic reticulum] + 11,12,15-THETA [cytosol] + 11,12-DHET [cytosol] + 11,12-dihydroxy-(5E,7E,9E,14Z)-eicosatetraenoate [cytosol] + 11,14,15-THETA [cytosol] + 11,15-cyclo-8,12,14-trihydroxy-(5Z,9E)-eicosadienoic acid [cytosol] + 11beta-hydroxyandrost-4-ene-3,17-dione [cytosol] + 11beta-hydroxyandrost-4-ene-3,17-dione [mitochondria] + 11beta-hydroxyandrost-4-ene-3,17-dione [endoplasmic reticulum] + 11-dehydro-thromboxane B2 [cytosol] + 11-HETE [cytosol] + 11-HpODE [cytosol] + 11-trans-LTE4 [cytosol] + 12(R)-HPETE [cytosol] + 12(S)-HHT [cytosol] + 12,20-diHETE [cytosol] + 12,20-diHETE [endoplasmic reticulum] + 12,20-dioxo-LTB4 [cytosol] + 12-epi-LTB4 [cytosol] + 12-hetre [cytosol] + 12-hydroperoxyeicosatetraenoate-glyceryl-ester [cytosol] + 12-hydroxy-13-O-D-glucuronoside-octadec-(9Z)-enoate [cytosol] + 12-hydroxy-13-O-D-glucuronoside-octadec-(9Z)-enoate [endoplasmic reticulum] + 12-hydroxy-arachidonate [endoplasmic reticulum] + 12-O-D-glucuronoside-13-hydroxyoctadec-(9Z)-enoate [cytosol] + 12-O-D-glucuronoside-13-hydroxyoctadec-(9Z)-enoate [endoplasmic reticulum] + 12-oxo-10,11-dihydro-20-COOH-LTB4 [cytosol] + 12-oxo-10,11-dihydro-20-COOH-LTB4 [endoplasmic reticulum] + 12-oxo-c-LTB3 [endoplasmic reticulum] + 12-oxoETE [cytosol] + 13(S)-HODE [cytosol] + 13,14-dihydro-15-keto-PGD2 [cytosol] + 13,14-dihydro-lipoxin A4 [cytosol] + 13-cis-retinoyl-beta-D-glucuronide [endoplasmic reticulum] + 13-HETE [cytosol] + 14,15-DHET [cytosol] + 14,15-EET [endoplasmic reticulum] + 15(S)-HEPE [cytosol] + 15(S)-HETrE [cytosol] + 15-deoxy-delta-12,14-PGD2 [cytosol] + 15-deoxy-delta-12,14-PGJ2 [cytosol] + 15-deoxy-PGD2 [cytosol] + 15-epi-lipoxin A4 [cytosol] + 15-epi-lipoxin A4 [endoplasmic reticulum] + 15-epi-lipoxin A4 [peroxisome] + 15-epi-lipoxin A5 [cytosol] + 15-epi-lipoxin A5 [endoplasmic reticulum] + 15-epi-lipoxin A5 [peroxisome] + 15-epi-lipoxin B4 [cytosol] + 15-epi-lipoxin B4 [endoplasmic reticulum] + 15-epi-lipoxin B4 [peroxisome] + 15-epi-lipoxin B5 [cytosol] + 15-epi-lipoxin B5 [endoplasmic reticulum] + 15-epi-lipoxin B5 [peroxisome] + 15-keto-prostaglandin F2alpha [cytosol] + 15-oxo-prostaglandin E2-glyceryl ester [cytosol] + 16(R)-HETE [cytosol] + 16,18-oxo-18-CoA-dinor-LTE4 [peroxisome] + 17-HETE [cytosol] + 18-COOH-LTB4 [mitochondria] + 18-COOH-LTE4 [peroxisome] + 18-HETE [cytosol] + 18-hydroxy-arachidonate [endoplasmic reticulum] + 19(S)-HETE [cytosol] + 20-hydroxy-5S-HETE [cytosol] + 20-hydroxy-LTB5 [cytosol] + 20-hydroxy-LTB5 [endoplasmic reticulum] + 20-OH-hepoxilin A3 [cytosol] + 20-OH-hepoxilin A3 [endoplasmic reticulum] + 20-trihydroxy-LTB4 [cytosol] + 3(S),10(R)-OH-octadeca-6-trans-4,12-cis-trienoate [mitochondria] + 3(S),10(R)-OH-octadeca-6-trans-4,12-cis-trienoate [peroxisome] + 5(S),6(S)-epoxy-15(R)-HEPE [nucleus] + 5(S)-HEPE [peroxisome] + 5(S)-HpEPE [nucleus] + 5,12,18R-TriHEPE [cytosol] + 5,12,20-TriHETE [cytosol] + 5,12-dihydroxy-(6E)-LTB5 [cytosol] + 5,15-DiHETE [cytosol] + 5,6-DHET [cytosol] + 5,6-EET [endoplasmic reticulum] + 5,6-epoxy-(8Z)-tetradecenoic acid [cytosol] + 5-oxo-12(R)-hydroxy-eicosa-(8E,10E,14Z)-trienoyl-CoA [cytosol] + 5-oxo-12(R)-hydroxy-eicosa-(8E,10E,14Z)-trienoyl-CoA [endoplasmic reticulum] + 5-oxo-12(S)-hydroxy-eicosa-(8E,10E,14Z)-trienoyl-CoA [cytosol] + 5-oxo-12(S)-hydroxy-eicosa-(8E,10E,14Z)-trienoyl-CoA [endoplasmic reticulum] + 6,7-dihydro-12-epi-LTB4 [cytosol] + 6,7-dihydro-12-epi-LTB4 [mitochondria] + 6,7-dihydro-12-epi-LTB4 [peroxisome] + 6,7-dihydro-LTB4 [cytosol] + 6,7-dihydro-LTB4 [mitochondria] + 6,7-dihydro-LTB4 [endoplasmic reticulum] + 6,7-dihydro-LTB4 [peroxisome] + 6-oxo-prostaglandin E1 [cytosol] + 6-oxo-prostaglandin F1alpha [endoplasmic reticulum] + 6-trans-12-epi-LTB4 [cytosol] + 6-trans-12-epi-LTB4 [mitochondria] + 6-trans-12-epi-LTB4 [peroxisome] + 6-trans-LTB4 [cytosol] + 6-trans-LTB4 [mitochondria] + 6-trans-LTB4 [peroxisome] + 7-HETE [cytosol] + 8(S)-HETE [cytosol] + 8,9-DHET [cytosol] + 8,9-EET [endoplasmic reticulum] + 8,9-epoxy-(5Z)-tetradecenoic acid [cytosol] + 8-HETE [cytosol] + 9-HETE [cytosol] + hepoxilin A3-c [cytosol] + hepoxilin A3-c [peroxisome] + leukotriene D5 [cytosol] + lipoxin A4 [nucleus] + lipoxin A4 [endoplasmic reticulum] + lipoxin A4 [peroxisome] + lipoxin B4 [endoplasmic reticulum] + lipoxin B4 [peroxisome] + malonic-dialdehyde [cytosol] + N-acetyl-LTE4 [cytosol] + N-acetyl-LTE4 [nucleus] + omega-carboxy-trinor-LTB4 [mitochondria] + omega-carboxy-trinor-LTB4 [peroxisome] + prostaglandin E2 [endoplasmic reticulum] + prostaglandin E3 [nucleus] + prostaglandin H1 [endoplasmic reticulum] + prostaglandin J2 [endoplasmic reticulum] + prostaglandin-PGB2-glyceryl ester [cytosol] + prostaglandin-PGE2-1-glyceryl ester [cytosol] + prostaglandin-PGE2-3-glyceryl ester [cytosol] + S-(11-hydroxy-9-deoxy-delta12-PGD2)-glutathione [cytosol] + S-(11-OH-9-deoxy-delta9,12-PGD2)-glutathione [cytosol] + S-(PGA1)-glutathione [cytosol] + S-(PGA2)-glutathione [cytosol] + S-(PGJ2)-glutathione [cytosol] + trioxilin A3 [cytosol] + trioxilin A3 [endoplasmic reticulum] + trioxilin A3 [peroxisome] + trioxilin B3 [cytosol] -> arachidonate derivatives [extracellular] | several | - | - | -
MAR01088 | CoA + H+ + N-acetyl-LTE4 -> acetyl-CoA + leukotriene E4 | cytosol | 2.3.1.- | ZDHHC6 or HHAT or LPCAT2 or NAT14 or SH3GLB1 or ZDHHC8 or PNPLA3 or NAA10 or PORCN or ZDHHC15 or PLA2G15 or ZDHHC2 or YKT6 or NAT9 or NAA40 or LPCAT3 or NAA50 or NAA60 or LPGAT1 or MBOAT7 or PLAAT2 or NAT10 or ZDHHC4 or ESCO1 or MBOAT2 or NAT8 or LIPT1 or LPCAT1 or ZDHHC7 or ZDHHC5 or ZDHHC1 or ZDHHC12 or ZDHHC3 or ZDHHC19 or NAT16 or ZDHHC16 or ESCO2 or MBOAT1 or LCLAT1 or NAA20 or ZDHHC24 or ZDHHC14 or ZDHHC21 or LPCAT4 or ZDHHC13 or ZDHHC22 or MBOAT4 or ZDHHC20 or DGAT2L6 or ZDHHC23 or SATL1 or ZDHHC17 or ZDHHC9 or ZDHHC11 or GLYATL3 or ZDHHC18 or ZDHHC11B or NAA80 | -
acetyl-CoA:acetyl-CoA C-acetyltransferase (reversible) | 2 acetyl-CoA -> acetoacetyl-CoA + CoA | cytosol | 2.3.1.9 | ACAT2 | -
acetyl-CoA:acetyl-CoA C-acetyltransferase | acetoacetyl-CoA + CoA -> 2 acetyl-CoA | cytosol | 2.3.1.9 | ACAT2 | -
acetyl-CoA:acetoacetyl-CoA C-acetyltransferase (thioester-hydrolysing, carboxymethyl-forming) | acetoacetyl-CoA + acetyl-CoA + H2O -> CoA + H+ + HMG-CoA | cytosol | 2.3.3.10 | HMGCS1 | -
(R)-Mevalonate:NADP+ oxidoreductase (CoA acylating) | 2 H+ + HMG-CoA + 2 NADPH -> (R)-mevalonate + CoA + 2 NADP+ | cytosol | 1.1.1.34 | HMGCR | -
ATP:(R)-mevalonate 5-phosphotransferase | (R)-mevalonate + ATP -> (R)-5-phosphomevalonate + ADP + H+ | cytosol | 2.7.1.36 | MVK | -
ATP:(R)-5-phosphomevalonate phosphotransferase (reversible) | (R)-5-phosphomevalonate + ATP -> (R)-5-diphosphomevalonate + ADP | cytosol | 2.7.4.2 | PMVK | -
ATP:(R)-5-phosphomevalonate phosphotransferase | (R)-5-diphosphomevalonate + ADP -> (R)-5-phosphomevalonate + ATP | cytosol | 2.7.4.2 | PMVK | -
ATP:(R)-5-diphosphomevalonate carboxy-lyase (adding ATP | (R)-5-diphosphomevalonate + ATP -> ADP + CO2 + isopentenyl-pPP + Pi | cytosol | 4.1.1.33 | MVD | -
isopentenyl-diphosphate Delta3-Delta2-isomerase | isopentenyl-pPP -> dimethylallyl-PP | cytosol | 5.3.3.2 | IDI1 or IDI2 | -
Dimethylallyl-diphosphate:isopentenyl-diphosphate dimethylallyltranstransferase | dimethylallyl-PP + isopentenyl-pPP -> geranyl-PP + PPi | cytosol | 2.5.1.1, 2.5.1.10, 2.5.1.29 | GGPS1 or FDPS | -
Geranyl-diphosphate:isopentenyl-diphosphate geranyltrans-transferase | geranyl-PP + isopentenyl-pPP -> farnesyl-PP + PPi | cytosol | 2.5.1.1, 2.5.1.10, 2.5.1.29 | GGPS1 or FDPS | -
farnesyl-diphosphate:farnesyl-diphosphate farnesyltransferase (reversible) | 2 farnesyl-PP -> PPi + presqualene-PP | cytosol | 2.5.1.21 | FDFT1 | -
farnesyl-diphosphate:farnesyl-diphosphate farnesyltransferase | PPi + presqualene-PP -> 2 farnesyl-PP | cytosol | 2.5.1.21 | FDFT1 | -
(reversible) | dimethylallyl-PP + farnesyl-PP -> PPi + trans,trans,cis-geranyl-geranyl-pp | cytosol | 2.5.1.10 | GGPS1 or FDPS | -
MAR01532 | PPi + trans,trans,cis-geranyl-geranyl-pp -> dimethylallyl-PP + farnesyl-PP | cytosol | 2.5.1.10 | GGPS1 or FDPS | -
(2E,6E)-farnesyl-diphosphate:isopentenyl-diphosphate farnesyltranstransferase (adding 7 isopentenyl units) | farnesyl-PP + 7 isopentenyl-pPP -> all-trans-decaprenyl-diphosphate + 7 PPi | cytosol | 2.5.1.91 | PDSS1 or PDSS2 | -
Farnesyltranstransferase (Trans, Trans, Cis-Geranylgeranyl Diphosphate-Generating) | farnesyl-PP + isopentenyl-pPP -> PPi + trans,trans,cis-geranyl-geranyl-pp | cytosol | 6.3.2.17 | - | -
(2E,6E)-farnesyl-diphosphate:isopentenyl-diphosphate cistransferase (adding 10-55 isopentenyl units) | 16 isopentenyl-pPP + trans,trans,cis-geranyl-geranyl-pp -> dehydrodolichol-diphosphate + 16 PPi | cytosol | 2.5.1.87 | DHDDS | -
MAR07258 | dehydrodolichol-diphosphate + H2O -> dehydrodolichol-phosphate + H+ + Pi | cytosol | - | - | -
MAR07259 | dehydrodolichol-phosphate + H2O -> dehydrodolichol + Pi | cytosol | - | - | -
MAR07260 | dehydrodolichol + H+ + NADPH -> dolichol + NADP+ | cytosol | - | - | -
CTP:dolichol O-phosphotransferase | CTP + dolichol -> CDP + dolichyl-phosphate + H+ | cytosol | 2.7.1.108 | DOLK | -
MAR03967 | CDP + GDP -> CMP + GTP | cytosol | 2.7.4.14 | CMPK1 | -
ATP:CMP phosphotransferase | ADP + CDP -> ATP + CMP | cytosol | 2.7.4.14, 2.7.4.25 | CMPK1 | -
ATP:CDP phosphotransferase (reversible) | ATP + CDP -> ADP + CTP | cytosol | 2.7.4.6 | NME3 or NME4 or NME7 or NME6 or NME1 or NME2 | -
Phosphatidate Cytidylyltransferase | CTP + H+ + phosphatidate-LD-PI pool -> CDP-diacylglycerol-LD-PI pool + PPi | cytosol | 2.7.7.41 | CDS2 or CDS1 | -
CDP-diacylglycerol:myo-inositol 3-phosphatidyltransferase | CDP-diacylglycerol-LD-PI pool + inositol -> CMP + H+ + PI pool | cytosol | 2.7.8.11 | CDIPT | -
MAR00663 | H2O + PI pool -> 1,2-diacylglycerol-LD-PI pool + H+ + inositol-1-phosphate | cytosol | 3.1.4.11 | PLCB4 or PLCH1 or PLCD4 or PLCG1 or PLCB2 or PLCE1 or PLCZ1 or PLCH2 or PLCB3 or PLCD3 or PLCB1 or PLCD1 or PLCG2 or PLCXD2 | -
1,2-diacyl-sn-glycerol acylhydrolase | 1,2-diacylglycerol-LD-PI pool + H2O -> 1-acylglycerol-LD-PI pool + H+ + fatty acid pool | cytosol | 3.1.1.3 | PNPLA4 or LIPE or PNPLA3 or LIPG or AADAC or DAGLA or DAGLB or LIPC or CEL or PNLIP or PNPLA2 or LIPF or PNLIPRP1 or PNLIPRP3 or PNLIPRP2 | -
ATP:acylglycerol 3-phosphotransferase | 1-acylglycerol-LD-PI pool + ATP -> ADP + H+ + 1-acylglycerol-3P pool | cytosol | 2.7.1.94 | AGK | -
acyl-CoA:1-acyl-sn-glycerol-3-phosphate 2-O-acyltransferase | 1-acylglycerol-3P pool + acyl-CoA pool -> CoA + phosphatidate-LD-PS pool | cytosol | 2.3.1.51 | ABHD5 or AGPAT4 or MBOAT2 or AGPAT5 or AGPAT3 or AGPAT2 or MBOAT1 or LCLAT1 or AGPAT1 | -
1,2-diacyl-sn-glycerol 3-phosphate phosphohydrolase | H2O + phosphatidate-LD-PS pool -> 1,2-diacylglycerol-LD-PS pool + Pi | cytosol | 3.1.3.4 | PLPP1 or LPIN2 or PLPPR2 or PLPPR4 or PLPPR3 or LPIN3 or LPIN1 or PLPP2 or PLPP5 or PLPP3 or PLPP4 | -
CDPethanolamine:1,2-diacylglycerol ethanolaminephosphotransferase | 1,2-diacylglycerol-LD-PS pool + CDP-ethanolamine -> CMP + H+ + PE-PS-LD pool | cytosol | 2.7.8.1 | CEPT1 or SELENOI | -
Phsophatidyl-L-serine carboxy-lyase | CO2 + PE-PS-LD pool -> H+ + PS-LD pool | cytosol | 4.1.1.65 | PISD | -
Phsophatidyl-L-serine carboxy-lyase | H+ + PS-LD pool -> CO2 + PE-LD pool | cytosol | 4.1.1.65 | PISD | -
phosphatidylethanolamine phosphatidohydrolase | H2O + PE-LD pool -> ethanolamine + H+ + phosphatidate-LD-PE pool | cytosol | 3.1.4.4 | PLD1 or PLD2 | -
ATP:ethanolamine O-phosphotransferase | ATP + ethanolamine -> ADP + ethanolamine-phosphate + H+ | cytosol | 2.7.1.82 | CHKB or CHKA or ETNK1 or ETNK2 | -
Phosphoethanolamine phosphohydrolase | ethanolamine-phosphate + H2O -> ethanolamine + Pi | cytosol | 3.1.3.75 | PHOSPHO1 | -
fatty acylamide amidohydrolase | arachidonate + ethanolamine -> anandamide + H2O | cytosol | 3.5.1.99 | FAAH | -
CTP:ethanolamine-phosphate cytidylyltransferase | CTP + ethanolamine-phosphate + H+ -> CDP-ethanolamine + PPi | cytosol | 2.7.7.14 | PCYT2 | -
CDPethanolamine:1-alkyl-2-acylglycerol ethanolaminephosphotransferase | 1-alkyl-2-acylglycerol + CDP-ethanolamine -> 1-alkyl-2-acylglycerophosphoethanolamine + CMP + H+ | cytosol | 2.7.8.1 | CEPT1 or SELENOI | -
plasmanylethanolamine,ferrocytochrome b5:oxygen oxidoreductase (plasmenylethanolamine-forming) | 1-alkyl-2-acylglycerophosphoethanolamine + H+ + NADPH + O2 -> 2 H2O + NADP+ + O-1-alk-1-enyl-2-acyl-sn-glycero-3-phosphoethanolamine | cytosol | 1.14.99.19 | - | -
plasmenylethanolamine 2-acylhydrolase | H2O + O-1-alk-1-enyl-2-acyl-sn-glycero-3-phosphoethanolamine -> 1-(1-alkenyl)-sn-glycero-3-phosphoethanolamine + H+ + fatty acid pool | cytosol | 3.1.1.4 | PLA2G10 or PLA2G3 or PLA2G4C or PLA2G4A or PLA2G2D or PLA2G12A or PLA2G5 or PLA2G2F or PLA2G4D or PLB1 or PLA2G4F or PLA2G1B or PLAAT3 or PLA2G6 or PLA2G4E or PLA2G2A or PLA2G2E or PLA2G4B | -
Acyl-CoA:1-alkenylglycerophosphoethanolamine O-acyltransferase | 1-(1-alkenyl)-sn-glycero-3-phosphoethanolamine + acyl-CoA pool -> CoA + O-1-alk-1-enyl-2-acyl-sn-glycero-3-phosphoethanolamine | cytosol | 2.3.1.23 | LPCAT2 or LPCAT3 or LPCAT1 or LPCAT4 | -
MAR07597 | alkyl-glycerone-3-phosphate + 2 H+ + NADPH + fatty acid pool -> 2-acyl-1-alkyl-sn-glycero-3-phosphate + H2O + NADP+ | cytosol | - | - | -
1-Alkyl-2-acyl-sn-glycero-3-phosphate phosphohydrolase | 2-acyl-1-alkyl-sn-glycero-3-phosphate + H2O -> 1-alkyl-2-acylglycerol + Pi | cytosol | 3.1.3.4 | PLPP1 or LPIN2 or PLPPR2 or PLPPR4 or PLPPR3 or LPIN3 or LPIN1 or PLPP2 or PLPP5 or PLPP3 or PLPP4 | -